CFT073 (PaulineGHG/aucomana): 2-methyladeninyl adenosylcobamide biosynthesis from adenosylcobinamide-GDP
Organism: an organism or community that the file does not name
3 reactions and 5 genes.

1. Nicotinate-nucleotide--dimethylbenzimidazole phosphoribosyltransferase (RXN-19316)
   β-nicotinate D-ribonucleotide + 2-methyladenine -> nicotinate + 2-methyladenine ribotide phosphate + H+  (cytosol)
   Genes: (c2477) or (c1396) or (c1395)

2. Cobalamin [5'-phosphate] synthase (RXN-19318)
   adenosylcobinamide-GDP + 2-methyladenine ribotide phosphate -> Coα-[α-(2-methyladenin-9-yl)]-Coβ-adenosylcobamide 5'-phosphate + GMP + H+  (cytosol)
   Genes: c2478

3. Alpha-ribazole-5'-phosphate phosphatase (RXN-19319)
   Coα-[α-(2-methyladenin-9-yl)]-Coβ-adenosylcobamide 5'-phosphate + H2O -> Coα-[α-(2-methyladenin-7-yl)]-Coβ-adenosylcobamide + phosphate  (cytosol)
   Genes: c0729

Genes: c2477, c1396, c1395, c2478, c0729